One subsystem of Metabolic_model_2008_MOPS_acetate_lb1000_GPR (medeirosfilho1/Integration-paeruginosa), a genome-scale metabolic model of Pseudomonas aeruginosa PAO1: 5 reactions and 5 genes.
The model file names no subsystems; reactions are grouped by the subsystem or pathway that their identifiers have in BiGG, VMH, KEGG or MetaCyc, so a group may be only a fragment of its pathway.

- S-Adenosyl-L-methionine + Precorrin 3B -> S-Adenosyl-L-homocysteine + 3 H+ + Precorrin 4 in the cytosol. precorrin-3B C17-methyltransferase (EC 2.1.1.131), encoded by cobJ [PA2903].
- S-Adenosyl-L-methionine + Precorrin 4 -> S-Adenosyl-L-homocysteine + H+ + Precorrin 5 in the cytosol. precorrin-4 C11-methyltransferase (EC 2.1.1.133), encoded by cobM [PA2948].
- S-Adenosyl-L-methionine + dihydrosirohydrochlorin -> S-Adenosyl-L-homocysteine + H+ + Precorrin 3 A in the cytosol. precorrin-2 C20-methyltransferase (EC 2.1.1.130), encoded by cobI [PA2904].
- H+ + NADPH + Precorrin 6A -> NADP+ + Precorrin 6B in the cytosol. precorrin-6A reductase (EC 1.3.1.54), encoded by PA2909.
- 2 S-Adenosyl-L-methionine + Precorrin 6B -> 2 S-Adenosyl-L-homocysteine + CO2 + 2 H+ + Precorrin 8 in the cytosol. precorrin-6Y C5,15-methyltransferase (decarboxylating) (EC 2.1.1.132), encoded by cobL [PA2907].

Genes: cobM, cobJ, cobI, PA2909, cobL

Subsystem: Porphyrin and chlorophyll metabolism